De Novo Triacylglycerol Biosynthesis TG(20:0/20:3(5Z,8Z,11Z)/20:1(11Z)) (SMP0019141, PW020016)

Organism: Homo sapiens
Category: Metabolite Pathway / Metabolic

Summary
A triglyceride (TG, triacylglycerol, TAG, or triacylglyceride) is an ester derived from glycerol and three fatty acids. Triglycerides are the main constituents of body fat in humans and other animals, as well as vegetable fat. They are also present in the blood to enable the bidirectional transference of adipose fat and blood glucose from the liver, and are a major component of human skin oils. (Wikipedia) De novo biosynthesis of triglycerides is also known as the phosphatidic acid pathway, and it is mainly associated with the liver and adipose tissue. All membrane-localized enzymes are coloured dark green in the image. First, dihydroxyacetone phosphate (or glycerone phosphate) from glycolysis is used by the cytosolic enzyme glycerol-3-phosphate dehydrogenase [NAD(+)] to synthesize sn-glycerol 3-phosphate. Second, the mitochondrial outer membrane enzyme glycerol-3-phosphate acyltransferase esterifies an acyl-group to the sn-1 position of sn-glycerol 3-phosphate to form 1-acyl-sn-glycerol 3-phosphate (lysophosphatidic acid or LPA). The next three steps are localized to the endoplasmic reticulum membrane. The enzyme 1-acyl-sn-glycerol-3-phosphate acyltransferase converts LPA into phosphatidic acid (1,2-diacyl-sn-glycerol 3-phosphate) by esterifying an acyl-group to the sn-2 position of the glycerol backbone. Next, magnesium-dependent phosphatidate phosphatase catalyzes the conversion of phosphatidic acid into diacylglycerol. Last, the enzyme diacylglycerol O-acyltransferase synthesizes triacylglycerol from diacylglycerol and a fatty acyl-CoA.

Proteins
Glycerol-3-phosphate acyltransferase 1, mitochondrial (GPAM, Q9HCL2); Glycerol-3-phosphate dehydrogenase [NAD(+)], cytoplasmic (GPD1, P21695); 1-acyl-sn-glycerol-3-phosphate acyltransferase alpha (AGPAT1, Q99943); Diacylglycerol O-acyltransferase 1 (DGAT1, O75907); Phosphatidate phosphatase LPIN1 (LPIN1, Q14693)

Metabolites
Coenzyme A; DG(20:0/20:3(5Z,8Z,11Z)/0:0); Dihydroxyacetone phosphate; Eicosanoyl-CoA; Glycerol 3-phosphate; Gondoyl-CoA; Hydrogen Ion; LPA(20:0/0:0); Meadoyl-CoA; NAD; NADH; PA(20:0/20:3(5Z,8Z,11Z)); Phosphate; TG(20:0/20:3(5Z,8Z,11Z)/20:1(11Z)); Water

Reactions
1. NADH + Dihydroxyacetone phosphate + Hydrogen Ion => NAD + Glycerol 3-phosphate; catalysed by Glycerol-3-phosphate dehydrogenase [NAD(+)], cytoplasmic (GPD1)
2. Eicosanoyl-CoA + Glycerol 3-phosphate => Coenzyme A + LPA(20:0/0:0); catalysed by Glycerol-3-phosphate acyltransferase 1, mitochondrial (GPAM)
3. LPA(20:0/0:0) + Meadoyl-CoA => Coenzyme A + PA(20:0/20:3(5Z,8Z,11Z)); catalysed by 1-acyl-sn-glycerol-3-phosphate acyltransferase alpha (AGPAT1)
4. PA(20:0/20:3(5Z,8Z,11Z)) + Water => DG(20:0/20:3(5Z,8Z,11Z)/0:0) + Phosphate; catalysed by Phosphatidate phosphatase LPIN1 (LPIN1)
5. DG(20:0/20:3(5Z,8Z,11Z)/0:0) + Gondoyl-CoA => Coenzyme A + TG(20:0/20:3(5Z,8Z,11Z)/20:1(11Z)); catalysed by Diacylglycerol O-acyltransferase 1 (DGAT1)

Linked pathways
Glycolysis via Dihydroxyacetone phosphate

References
PMID 18238778, PMID 21873652, PMID 16214399, PMID 8944226, PMID 24549054, PMID 7772607, PMID 14702039, PMID 17974005